The Consensus Genome-Scale Metabolic Model of Yeast (hongzhonglu/digital_cell_course): Pentose phosphate pathway
Organism: Saccharomyces cerevisiae S288C
15 reactions and 20 genes.

1. deoxyribokinase, EC 2.7.1.15
   2-deoxy-D-ribose + ATP -> 2-deoxy-D-ribose 5-phosphate + ADP + H+  (cytoplasm)
   Genes: RBK1

2. phosphoglucomutase, EC 5.4.2.2
   D-glucose 6-phosphate <-> D-glucose 1-phosphate  (cytoplasm)
   Genes: PGM2 or PGM1
   Evidence: PMID 18042468, 8119301

3. phosphopentomutase, EC 5.4.2.2, 5.4.2.7
   alpha-D-ribose 1-phosphate(2-) <-> ribose-5-phosphate  (cytoplasm)
   Genes: PGM1 or PGM2 or PRM15

4. phosphoribosylpyrophosphate synthetase, EC 2.7.6.1
   ATP + ribose-5-phosphate -> AMP + H+ + PRPP  (cytoplasm)
   Genes: (PRS1 and PRS2) or (PRS1 and PRS3) or (PRS1 and PRS4) or (PRS2 and PRS5) or (PRS4 and PRS5)
   Evidence: PMID 10212224

5. ribose-5-phosphate isomerase, EC 5.3.1.6
   D-ribulose 5-phosphate <-> ribose-5-phosphate  (cytoplasm)
   Genes: RKI1
   Evidence: PMID 9763699

6. transketolase 1, EC 2.2.1.1
   D-xylulose 5-phosphate + ribose-5-phosphate <-> glyceraldehyde 3-phosphate + sedoheptulose 7-phosphate  (cytoplasm)
   Genes: TKL2 or TKL1
   Evidence: PMID 8268320

7. transaldolase, EC 2.2.1.2
   glyceraldehyde 3-phosphate + sedoheptulose 7-phosphate <-> D-erythrose 4-phosphate + D-fructose 6-phosphate  (cytoplasm)
   Genes: NQM1 or TAL1
   Evidence: PMID 8300619

8. transketolase 2, EC 2.2.1.1
   D-erythrose 4-phosphate + D-xylulose 5-phosphate <-> D-fructose 6-phosphate + glyceraldehyde 3-phosphate  (cytoplasm)
   Genes: TKL2 or TKL1

9. ribokinase, EC 2.7.1.15
   ATP + D-ribose -> ADP + H+ + ribose-5-phosphate  (cytoplasm)
   Genes: RBK1
   Evidence: PMID 1964349
   Note: KEGG ID curated (PR #220)

10. D-Gluconate:NADP+ 5-oxidoreductase, EC 1.1.1.-, 1.1.1.69
   H+ + NADPH + 5-dehydro-D-gluconate -> NADP(+) + D-gluconate  (cytoplasm)
   Note: added after the Biolog update (PR #149); rhea:23936;5-dehydro-D-gluconate_C Source

11. glucose 6-phosphate dehydrogenase, EC 1.1.1.49
   D-glucose 6-phosphate + NADP(+) -> 6-O-phosphono-D-glucono-1,5-lactone + H+ + NADPH  (cytoplasm)
   Genes: ZWF1
   Evidence: PMID 2269430

12. 6-phosphogluconolactonase, EC 3.1.1.31
   6-O-phosphono-D-glucono-1,5-lactone + H2O -> 6-phospho-D-gluconate + H+  (cytoplasm)
   Genes: SOL4 or SOL3
   Evidence: PMID 14454532

13. phosphogluconate dehydrogenase, EC 1.1.1.44
   6-phospho-D-gluconate + NADP(+) -> CO2 + D-ribulose 5-phosphate + NADPH  (cytoplasm)
   Genes: GND2 or GND1
   Evidence: PMID 24626

14. ribulose 5-phosphate 3-epimerase, EC 5.1.3.1
   D-ribulose 5-phosphate <-> D-xylulose 5-phosphate  (cytoplasm)
   Genes: RPE1
   Evidence: PMID 9032985

15. 6-phosphogluconate phosphatase, EC 3.1.3.-, 3.1.3.2, 3.1.3.29
   6-phospho-D-gluconate + H2O -> phosphate + D-gluconate  (cytoplasm)
   Note: metabolites observed in metabolomics data (PR #156) | model.S(610,3928) curated (PR #222)

Genes: SOL4, SOL3, RBK1, ZWF1, PGM2, PGM1, GND2, GND1, PRM15, PRS1, PRS2, PRS3, PRS4, PRS5, RKI1, RPE1, NQM1, TAL1, TKL2, TKL1